Glutamate metabolism in Fusobacterium nucleatum subsp animalis OT 420
Subsystem of AGORA2 Fusobacterium nucleatum subsp animalis OT 420, a genome-scale metabolic model of Fusobacterium nucleatum subsp animalis OT 420, version 2.01. It holds 7 reactions and 8 genes.

reaction | equation | compartment | EC | gene rule | PMID
glutamate racemase | D-Glutamate ⇌ L-glutamate | cytosol | 5.1.1.3 | 999414.3.1976.peg or 999414.3.413.peg | -
L-Alanine Transaminase | 2-Oxoglutarate + L-alanine ⇌ L-glutamate + Pyruvate | cytosol | 2.6.1.2 | 999414.3.405.peg | -
Glutamine Synthetase | ATP + L-glutamate + Ammonium → ADP + L-glutamine + proton + hydrogenphosphate | cytosol | 6.3.1.2 | 999414.3.799_19.peg | -
glutaminase | L-glutamine + Water → L-glutamate + Ammonium | cytosol | 1.4.1.13, 1.4.7.1, 3.5.1.2, 3.5.1.38, 4.3.3.6, 6.3.4.2, 6.3.5.2, 6.3.5.4, 6.3.5.5 | 999414.3.2073.peg | -
Glutamate Decarboxylase | L-glutamate + proton → 4-Aminobutanoate + Carbon dioxide | cytosol | 4.1.1.15 | NG73_RS08770 | -
glutamate dehydrogenase (NAD) | L-glutamate + Water + Nicotinamide adenine dinucleotide → 2-Oxoglutarate + proton + Nicotinamide adenine dinucleotide - reduced + Ammonium | cytosol | 1.4.1.4 | 999414.3.2213_6.peg | -
glutamate dehydrogenase (NADP) | L-glutamate + Water + Nicotinamide adenine dinucleotide phosphate ⇌ 2-Oxoglutarate + proton + Nicotinamide adenine dinucleotide phosphate - reduced + Ammonium | cytosol | 1.4.1.4 | 999414.3.2213_2.peg | -